AGORA 1.03 Roseburia inulinivorans DSM 16841: Methionine and cysteine metabolism
Organism: Roseburia inulinivorans DSM 16841
15 reactions and 17 genes.

reaction | equation | compartment | EC | gene rule | PMID
AHCYSNS_r: S-adenosylhomocysteine nucleosidase reversible | S-Adenosyl-L-homocysteine + H2O <=> Adenine + S-Ribosyl-L-homocysteine | cytosol | 3.2.2.9 | (622312.4.peg.1067 and 622312.4.peg.1439) or (622312.4.peg.1067 and 622312.4.peg.1439) or 622312.4.peg.2041 | -
RHCCE: S-ribosylhomocysteine cleavage enzyme | S-Ribosyl-L-homocysteine => 4,5-dihydroxy-2,3-pentanedione + L-homocysteine | cytosol | 4.4.1.21 | 622312.4.peg.1036 | -
AHSERL3: O-Acetyl-L-homoserine acetate-lyase | O-Acetyl-L-homoserine + Reduced thioredoxin + thiosulfate(2-) <=> acetate + H+ + L-homocysteine + Sulfite + Oxidized thioredoxin | cytosol | - | 622312.4.peg.296 or 622312.4.peg.3046 | -
CYSS3r: cysteine synthase (Thiosulfate) | O-Acetyl-L-serine + Reduced thioredoxin + thiosulfate(2-) <=> acetate + L-cysteine + H+ + Sulfite + Oxidized thioredoxin | cytosol | - | 622312.4.peg.203 | -
METB1: O-Acetyl-L-homoserine succinate-lyase (adding cysteine) | O-Acetyl-L-homoserine + L-cysteine => acetate + L-cystathionine + H+ | cytosol | 2.5.1.48 | 622312.4.peg.3674 and 622312.4.peg.3675 | -
SHSL1r: O-succinylhomoserine lyase reversible | L-cysteine + O-Succinyl-L-homoserine <=> L-cystathionine + H+ + Succinate | cytosol | - | 622312.4.peg.3674 and 622312.4.peg.3675 | -
SHSL4r: O-succinylhomoserine lyase (elimination), reversible | H2O + O-Succinyl-L-homoserine <=> 2-Oxobutanoate + H+ + Ammonium + Succinate | cytosol | 2.5.1.48, 4.2.99.9, 4.3.1 | 622312.4.peg.3674 and 622312.4.peg.3675 | -
METS: Methionine Synthase | 5-Methyltetrahydrofolate + L-homocysteine => H+ + L-methionine + 5,6,7,8-Tetrahydrofolate | cytosol | 2.1.1.13 | 622312.4.peg.725 and 622312.4.peg.726 | -
METAT: Methionine Adenosyltransferase | ATP + H2O + L-methionine => S-Adenosyl-L-methionine + phosphate + Diphosphate | cytosol | 2.5.1.6 | 622312.4.peg.1283 or 622312.4.peg.1327 | -
AHSERL2: O-acetylhomoserine (thiol)-lyase | O-Acetyl-L-homoserine + Hydrogen sulfide => acetate + H+ + L-homocysteine | cytosol | 2.5.1.49 | 622312.4.peg.296 or 622312.4.peg.3046 | -
HSST: homoserine O-succinyltransferase | L-homoserine + Succinyl-CoA => CoA + O-Succinyl-L-homoserine | cytosol | 2.3.1.46 | 622312.4.peg.2495 | -
SHSL2: O-succinylhomoserine lyase (H2S), irreversible | Hydrogen sulfide + O-Succinyl-L-homoserine => H+ + L-homocysteine + Succinate | cytosol | 2.5.1.-, 2.5.1.48 | 622312.4.peg.3674 and 622312.4.peg.3675 | -
SERATi: Serine acetyltransferase (EC 2.3.1.30) | Acetyl-CoA + L-serine => O-Acetyl-L-serine + CoA | cytosol | - | 622312.4.peg.2688 | -
CYSS: cysteine synthase | O-Acetyl-L-serine + Hydrogen sulfide => acetate + L-cysteine + H+ | cytosol | 2.5.1.47, 2.5.1.65 | 622312.4.peg.203 | -
r0060: L-Serine Ammonia-Lyase Ec:4.3.1.17 | L-serine => Ammonium + pyruvate | cytosol | - | 622312.4.peg.2794 and 622312.4.peg.2795 | -